Cardiolipin Biosynthesis CL(8:0/14:0/i-14:0/i-24:0) (SMP0674630)

Organism: Rattus norvegicus
Category: Metabolite Pathway / Metabolic
Propagated by homology from SMP0230392

Summary
Cardiolipin (CL) is an important component of the inner mitochondrial membrane where it constitutes about 20% of the total lipid composition. It is essential for the optimal function of numerous enzymes that are involved in mitochondrial energy metabolism (Wikipedia). Cardiolipin biosynthesis occurs mainly in the mitochondria, but there also exists an alternative synthesis route for CDP-diacylglycerol that takes place in the endoplasmic reticulum. This second route may supplement this pathway. All membrane-localized enzymes are coloured dark green in the image. First, dihydroxyacetone phosphate (or glycerone phosphate) from glycolysis is used by the cytosolic enzyme glycerol-3-phosphate dehydrogenase [NAD(+)] to synthesize sn-glycerol 3-phosphate. Second, the mitochondrial outer membrane enzyme glycerol-3-phosphate acyltransferase esterifies an acyl-group to the sn-1 position of sn-glycerol 3-phosphate to form 1-acyl-sn-glycerol 3-phosphate (lysophosphatidic acid or LPA). Third, the enzyme 1-acyl-sn-glycerol-3-phosphate acyltransferase converts LPA into phosphatidic acid (PA or 1,2-diacyl-sn-glycerol 3-phosphate) by esterifying an acyl-group to the sn-2 position of the glycerol backbone. PA is then transferred to the inner mitochondrial membrane to continue cardiolipin synthesis. Fourth, magnesium-dependent phosphatidate cytidylyltransferase catalyzes the conversion of PA into CDP-diacylglycerol. Fifth, CDP-diacylglycerol--glycerol-3-phosphate 3-phosphatidyltransferase synthesizes phosphatidylglycerophosphate (PGP). Sixth, phosphatidylglycerophosphatase and protein-tyrosine phosphatase dephosphorylates PGP to form phosphatidylglycerol (PG). Last, cardiolipin synthase catalyzes the synthesis of cardiolipin by transferring a phosphatidyl group from a second CDP-diacylglycerol to PG. It requires a divalent metal cation cofactor.

References
PMID 15057822, PMID 22673903, PMID 15489334, PMID 15632090